One subsystem of Clostridioides_difficile_630_SEED_model (csbl/Jenior_CdifficileGENRE_2021), a genome-scale metabolic model of Clostridioides difficile 630: 3 reactions.
The model file names no subsystems; reactions are grouped by the subsystem or pathway that their identifiers have in BiGG, VMH, KEGG or MetaCyc, so a group may be only a fragment of its pathway.

1. 5-methyltetrahydrofolate:NADP+ oxidoreductase, EC 1.5.1.20
   5-10-Methylenetetrahydrofolate + NADPH + H+ → NADP + 5-Methyltetrahydrofolate  (cytosol_0)
   Genes: unknown gene

2. 5,6,7,8-Tetrahydrofolate:NAD+ oxidoreductase, EC 1.5.1.3
   Folate + 2 H+ + 2 NADH → Tetrahydrofolate + 2 NAD  (cytosol_0)
   Genes: unknown gene

3. 10-formyltetrahydrofolate:NADP+ oxidoreductase, EC 1.5.1.6
   NADPH + H+ + Tetrahydrofolate + CO2 → H2O + NADP + 10-Formyltetrahydrofolate  (cytosol_0)
   Genes: unknown gene

Subsystem: One carbon pool by folate